Membrane bioenergetics in an organism or community that the file does not name
Subsystem of SRR9220699.asm1 (Gibbons-Lab/2021_microbiome_course_data), a genome-scale metabolic model of an organism or community that the file does not name. It holds 4 reactions and 5 genes.
The model file names no subsystems; reactions are grouped by the subsystem or pathway that their identifiers have in BiGG, VMH, KEGG or MetaCyc, so a group may be only a fragment of its pathway.

1. FMN reductase  NADPH dependent
   FMN C17H19N4O9P + H+ + NADPH => Flavin mononucleotide reduced C17H21N4O9P + NADP+  (cytosol)

2. Menaquinol oxidase  71 protons
   2 H+ [cytosol] + Menaquinol 7 [cytosol] + 0.5 O2 [cytosol] => H2O [cytosol] + 2 H+ [extracellular space] + Menaquinone 7 [cytosol]
   Genes: k141_58_134 and k141_61_313

3. NADH dehydrogenase  Menaquinone 7  no proton
   H+ + Menaquinone 7 + NADH => Menaquinol 7 + NAD+  (cytosol)
   Genes: k141_66_21

4. Nitrate reductase
   2 H+ [cytosol] + Menaquinol 7 [cytosol] + Nitrate [cytosol] => H2O [cytosol] + 2 H+ [extracellular space] + Menaquinone 7 [cytosol] + Nitrite [cytosol]
   Genes: k141_21_7 or k141_50_94